A KEGG organism pathway
Organism: Stenotrophomonas sp. Pemsol (Prokaryotes > Bacteria > other Gammaproteobacteria > Stenotrophomonas)
Derived from the reference map by orthology, which does not show that the pathway is active here.
Only part of this genome's gene assignments is listed here.

[Reaction sequence 1]
1) D-Glucose 1-phosphate => dTDP-glucose. dTTP + D-Glucose 1-phosphate <=> Diphosphate + dTDP-glucose (R02328, EC 2.7.7.24). Catalysed by glucose-1-phosphate thymidylyltransferase: rfbA (PEM_01045).
2) dTDP-glucose => dTDP-4-oxo-6-deoxy-D-glucose. dTDP-glucose <=> dTDP-4-oxo-6-deoxy-D-glucose + H2O (R06513, EC 4.2.1.46). Catalysed by dTDP-glucose 4,6-dehydratase: rfbB (PEM_01040).
3) dTDP-4-oxo-6-deoxy-D-glucose <=> dTDP-4-dehydro-beta-L-rhamnose (R06514, EC 5.1.3.13). Catalysed by dTDP-4-dehydrorhamnose 3,5-epimerase: rfbC (PEM_01050).
4) dTDP-4-dehydro-beta-L-rhamnose => dTDP-L-rhamnose. dTDP-L-rhamnose + NADP+ <=> dTDP-4-dehydro-beta-L-rhamnose + NADPH + H+ (R02777, EC 1.1.1.133). Catalysed by dTDP-4-dehydrorhamnose reductase: rfbD (PEM_01055).

[Further reactions]
- D-Glucose 1-phosphate <=> D-Glucose 6-phosphate (R08639, EC 5.4.2.2). Catalysed by phosphomannomutase / phosphoglucomutase: PEM_01065.
- 1D-myo-Inositol 3-phosphate => myo-Inositol. 1D-myo-Inositol 3-phosphate + H2O <=> myo-Inositol + Orthophosphate (R01187, EC 3.1.3.25). Catalysed by myo-inositol-1(or 4)-monophosphatase: PEM_16130.

The pathway described above: Streptomycin biosynthesis - Stenotrophomonas sp. Pemsol
KEGG pathway steo00521
Class: Metabolism > Biosynthesis of other secondary metabolites

[Modules complete in this genome]
- dTDP-L-Rha biosynthesis, Glc-1P => dTDP-L-Rha (M00793)
